One subsystem of 1391726.3 (emmamglass/Bacterial_Pathogens_GENRE_Database), a genome-scale metabolic model of Helicobacter pylori 26695-1: 3 reactions and 1 gene.
The model file names no subsystems; reactions are grouped by the subsystem or pathway that their identifiers have in BiGG, VMH, KEGG or MetaCyc, so a group may be only a fragment of its pathway.
Gene identifiers with a prefix, such as hya:HY04AAS1_1631, appear to be sequence matches in KEGG and can belong to other species.

1. 2-phenyl-1,3-propanediol monocarbamate:NAD+ oxidoreductase, EC 1.1.1.1
   2-Phenyl-1,3-propanediol monocarbamate + NAD ⇌ 3-Carbamoyl-2-phenylpropionaldehyde + NADH + H+  (cytosol)
   Genes: hya:HY04AAS1_1631

2. 4-hydroxy-5-phenyltetrahydro-1,3-oxazin-2-one:NAD+ oxidoreductase, EC 1.1.1.1
   4-Hydroxy-5-phenyltetrahydro-1,3-oxazin-2-one + NAD → 5-Phenyl-1,3-oxazinane-2,4-dione + NADH + H+  (cytosol)
   Genes: hya:HY04AAS1_1631

3. alcophosphamide:NAD+ oxidoreductase, EC 1.1.1.1
   Aldophosphamide + NADH + H+ ⇌ Alcophosphamide + NAD  (cytosol)
   Genes: hya:HY04AAS1_1631

Subsystem: Drug metabolism - cytochrome P450